Cofactor and Prosthetic Group Biosynthesis in an organism or community that the file does not name
Subsystem of lane121s003972_shovill (franciscozorrilla/soil_auxo), a genome-scale metabolic model of an organism or community that the file does not name. It holds 86 reactions and 92 genes.
The model file names no subsystems; reactions are grouped by the subsystem or pathway that their identifiers have in BiGG, VMH, KEGG or MetaCyc, so a group may be only a fragment of its pathway.

1. 4-amino-4-deoxychorismate synthase, EC 2.6.1.85
   Chorismate + L-Glutamine => 4-amino-4-deoxychorismate + L-Glutamate  (cytosol)
   Genes: contig00010_8 and contig00010_9

2. 4-aminobenzoate synthase, EC 4.1.3.38
   4-amino-4-deoxychorismate => 4-Aminobenzoate + H+ + Pyruvate  (cytosol)
   Genes: contig00002_741 or contig00010_7

3. 1-deoxy-D-xylulose 5-phosphate synthase, EC 2.2.1.7
   Glyceraldehyde 3-phosphate + H+ + Pyruvate => CO2 + 1-deoxy-D-xylulose 5-phosphate  (cytosol)
   Genes: contig00002_422

4. 1-deoxy-D-xylulose reductoisomerase, EC 1.1.1.267
   1-deoxy-D-xylulose 5-phosphate + H+ + Nicotinamide adenine dinucleotide phosphate - reduced => 2-C-methyl-D-erythritol 4-phosphate + Nicotinamide adenine dinucleotide phosphate  (cytosol)
   Genes: contig00003_96

5. 2-C-methyl-D-erythritol 4-phosphate cytidylyltransferase, EC 2.7.7.60
   2-C-methyl-D-erythritol 4-phosphate + CTP + H+ => 4-(cytidine 5'-diphospho)-2-C-methyl-D-erythritol + Diphosphate  (cytosol)
   Genes: contig00009_8

6. 4-(cytidine 5'-diphospho)-2-C-methyl-D-erythritol kinase, EC 2.7.1.148
   4-(cytidine 5'-diphospho)-2-C-methyl-D-erythritol + ATP => 2-phospho-4-(cytidine 5'-diphospho)-2-C-methyl-D-erythritol + ADP + H+  (cytosol)
   Genes: contig00010_37

7. 2-C-methyl-D-erythritol 2,4-cyclodiphosphate synthase, EC 4.6.1.12
   2-phospho-4-(cytidine 5'-diphospho)-2-C-methyl-D-erythritol => 2-C-methyl-D-erythritol 2,4-cyclodiphosphate + CMP  (cytosol)
   Genes: contig00009_9

8. 2C-methyl-D-erythritol 2,4 cyclodiphosphate dehydratase
   2-C-methyl-D-erythritol 2,4-cyclodiphosphate + Nicotinamide adenine dinucleotide - reduced => 1-hydroxy-2-methyl-2-(E)-butenyl 4-diphosphate + H2O + Nicotinamide adenine dinucleotide  (cytosol)
   Genes: contig00002_502

9. 1-hydroxy-2-methyl-2-(E)-butenyl 4-diphosphate reductase (dmpp), EC 1.17.1.2
   1-hydroxy-2-methyl-2-(E)-butenyl 4-diphosphate + H+ + Nicotinamide adenine dinucleotide - reduced => Dimethylallyl diphosphate + H2O + Nicotinamide adenine dinucleotide  (cytosol)
   Genes: contig00002_279 or contig00002_511

10. Dimethylallyltranstransferase, EC 2.5.1.1
   Dimethylallyl diphosphate + Isopentenyl diphosphate => Geranyl diphosphate + Diphosphate  (cytosol)
   Genes: contig00002_423

11. Geranyltranstransferase, EC 2.5.1.10
   Geranyl diphosphate + Isopentenyl diphosphate => Farnesyl diphosphate + Diphosphate  (cytosol)
   Genes: contig00002_423

12. Octaprenyl pyrophosphate synthase, EC 2.5.1.90
   Farnesyl diphosphate + 5 Isopentenyl diphosphate => All-trans-Octaprenyl diphosphate + 5 Diphosphate  (cytosol)

13. 1,4-dihydroxy-2-naphthoate octaprenyltransferase
   1,4-Dihydroxy-2-naphthoate + All-trans-Octaprenyl diphosphate => 2-Demethylmenaquinone 8 + CO2 + H+ + Diphosphate  (cytosol)

14. S-adenosylmethione:2-demethylmenaquinone methyltransferase
   2-Demethylmenaquinone 8 + S-Adenosyl-L-methionine => S-Adenosyl-L-homocysteine + H+ + Menaquinone 8  (cytosol)
   Genes: contig00004_261

15. Isopentenyl-diphosphate D-isomerase, EC 5.3.3.2
   Isopentenyl diphosphate <=> Dimethylallyl diphosphate  (cytosol)
   Genes: contig00002_278

16. 1-hydroxy-2-methyl-2-(E)-butenyl 4-diphosphate reductase (ipdp), EC 1.17.1.2
   1-hydroxy-2-methyl-2-(E)-butenyl 4-diphosphate + H+ + Nicotinamide adenine dinucleotide - reduced => H2O + Isopentenyl diphosphate + Nicotinamide adenine dinucleotide  (cytosol)
   Genes: contig00002_279 or contig00002_511

17. Thiazole phosphate synthesis
   ATP + L-Cysteine + 1-deoxy-D-xylulose 5-phosphate + L-Tyrosine => 4-Hydroxy-benzyl alcohol + 4-Methyl-5-(2-phosphoethyl)-thiazole + L-Alanine + AMP + CO2 + H2O + H+ + Diphosphate  (cytosol)
   Genes: (contig00002_757 and contig00002_968) or (contig00002_757 and contig00005_104) or (contig00002_968 and contig00005_104)

18. Thiamine-phosphate diphosphorylase, EC 2.5.1.3
   2-Methyl-4-amino-5-hydroxymethylpyrimidine diphosphate + 4-Methyl-5-(2-phosphoethyl)-thiazole + H+ => Diphosphate + Thiamin monophosphate  (cytosol)
   Genes: contig00001_755 or contig00005_108

19. Thiamine-phosphate kinase, EC 2.7.4.16
   ATP + Thiamin monophosphate => ADP + Thiamine diphosphate  (cytosol)
   Genes: contig00002_968 or contig00006_274

20. 8-amino-7-oxononanoate synthase, EC 2.3.1.47
   L-Alanine + H+ + Pimeloyl-CoA <=> 8-Amino-7-oxononanoate + CO2 + Coenzyme A  (cytosol)
   Genes: contig00002_1030

21. Adenosylmethionine-8-amino-7-oxononanoate transaminase, EC 2.6.1.62
   8-Amino-7-oxononanoate + S-Adenosyl-L-methionine <=> S-Adenosyl-4-methylthio-2-oxobutanoate + 7,8-Diaminononanoate  (cytosol)
   Genes: contig00002_1031 or contig00005_348

22. Dethiobiotin synthase, EC 6.3.3.3
   ATP + CO2 + 7,8-Diaminononanoate => ADP + Dethiobiotin + 3 H+ + Phosphate  (cytosol)
   Genes: contig00002_1029

23. Biotin synthase, EC 2.8.1.6
   Dethiobiotin + 2 Sulfur <=> Biotin + Hydrogen sulfide  (cytosol)
   Genes: contig00002_539

24. Dihydrofolate synthase, EC 6.3.2.12, 6.3.2.17
   ATP + Dihydropteroate + L-Glutamate => ADP + 7,8-Dihydrofolate + H+ + Phosphate  (cytosol)
   Genes: contig00002_815

25. Dihydrofolate reductase, EC 1.5.1.3
   7,8-Dihydrofolate + H+ + Nicotinamide adenine dinucleotide phosphate - reduced <=> Nicotinamide adenine dinucleotide phosphate + 5,6,7,8-Tetrahydrofolate  (cytosol)
   Genes: contig00001_991 or contig00002_170

26. Glutamyl-tRNA synthetase, EC 6.1.1.17, 6.1.1.24
   ATP + L-Glutamate + TRNA (Glu) => AMP + L-Glutamyl-tRNA(Glu) + Diphosphate  (cytosol)
   Genes: contig00009_10

27. Glutamyl-tRNA reductase, EC 1.2.1.70
   L-Glutamyl-tRNA(Glu) + H+ + Nicotinamide adenine dinucleotide phosphate - reduced => L-Glutamate 1-semialdehyde + Nicotinamide adenine dinucleotide phosphate + TRNA (Glu)  (cytosol)
   Genes: contig00002_825

28. Glutamate-1-semialdehyde aminotransferase, EC 5.4.3.8
   L-Glutamate 1-semialdehyde <=> 5-Amino-4-oxopentanoate  (cytosol)
   Genes: contig00002_820 or contig00006_5

29. Porphobilinogen synthase, EC 4.2.1.24
   2 5-Amino-4-oxopentanoate => 2 H2O + H+ + Porphobilinogen  (cytosol)
   Genes: contig00002_821

30. Hydroxymethylbilane synthase, EC 2.5.1.61, 4.3.1.8
   H2O + 4 Porphobilinogen => Hydroxymethylbilane + 4 Ammonium  (cytosol)
   Genes: contig00002_823

31. Uroporphyrinogen-III synthase, EC 4.2.1.75
   Hydroxymethylbilane => H2O + Uroporphyrinogen III  (cytosol)
   Genes: contig00002_822

32. Uroporphyrinogen decarboxylase (uroporphyrinogen III), EC 4.1.1.37
   4 H+ + Uroporphyrinogen III => 4 CO2 + Coproporphyrinogen III  (cytosol)
   Genes: contig00005_265

33. Coproporphyrinogen oxidase (O2 required), EC 1.3.3.3
   Coproporphyrinogen III + 2 H+ + O2 => 2 CO2 + 2 H2O + Protoporphyrinogen IX  (cytosol)
   Genes: contig00002_546 or contig00005_294

34. Protoporphyrinogen oxidase (aerobic), EC 1.3.3.4
   1.5 O2 + Protoporphyrinogen IX => 3 H2O + Protoporphyrin  (cytosol)
   Genes: contig00001_628 or contig00005_263

35. Pyridoxal 5-phosphate synthase, EC 4.3.3.6
   Glyceraldehyde 3-phosphate + L-Glutamine + D-Ribulose 5-phosphate <=> L-Glutamate + 3 H2O + H+ + Phosphate + Pyridoxal 5'-phosphate  (cytosol)

36. Pyridoxal 5-phosphate phosphatase, EC 3.1.3.74
   H2O + Pyridoxal 5'-phosphate => Phosphate + Pyridoxal  (cytosol)
   Genes: contig00001_556 or contig00001_873 or contig00005_164 or contig00005_295

37. S-adenosylmethione:2-demthylmenaquinole methyltransferase (menaquinone 8), EC 2.1.1.163
   2-Demethylmenaquinol 8 + S-Adenosyl-L-methionine => S-Adenosyl-L-homocysteine + H+ + Menaquinol 8  (cytosol)
   Genes: contig00002_131 or contig00004_261

38. 5-amino-6-(5-phosphoribosylamino)uracil reductase, EC 1.1.1.193
   5-Amino-6-(5'-phosphoribosylamino)uracil + H+ + Nicotinamide adenine dinucleotide phosphate - reduced => 5-Amino-6-(5'-phosphoribitylamino)uracil + Nicotinamide adenine dinucleotide phosphate  (cytosol)
   Genes: contig00002_318

39. Pyrimidine phosphatase, EC 3.1.3.-, 3.1.3.104
   5-Amino-6-(5'-phosphoribitylamino)uracil + H2O => 4-(1-D-Ribitylamino)-5-aminouracil + Phosphate  (cytosol)

40. Riboflavin synthase, EC 2.5.1.78, 2.5.1.9
   4-(1-D-Ribitylamino)-5-aminouracil + 3,4-dihydroxy-2-butanone 4-phosphate => 6,7-Dimethyl-8-(1-D-ribityl)lumazine + 2 H2O + Phosphate  (cytosol)
   Genes: contig00002_315 and contig00002_317

41. Riboflavin synthase, EC 2.5.1.9
   2 6,7-Dimethyl-8-(1-D-ribityl)lumazine => 4-(1-D-Ribitylamino)-5-aminouracil + Riboflavin C17H20N4O6  (cytosol)
   Genes: contig00002_315 and contig00002_317

42. Riboflavin kinase, EC 2.7.1.26
   ATP + Riboflavin C17H20N4O6 => ADP + FMN C17H19N4O9P + H+  (cytosol)
   Genes: contig00002_940 or contig00003_84

43. FMN adenylyltransferase, EC 2.7.7.2
   ATP + FMN C17H19N4O9P + H+ => Flavin adenine dinucleotide oxidized + Diphosphate  (cytosol)
   Genes: contig00003_84

44. FMN reductase, EC 1.5.1.-, 1.5.1.38, 1.5.1.39
   FMN C17H19N4O9P + H+ + Nicotinamide adenine dinucleotide phosphate - reduced => Reduced FMN + Nicotinamide adenine dinucleotide phosphate  (cytosol)
   Genes: contig00002_125

45. Aspartate 1-decarboxylase, EC 4.1.1.11, 4.1.1.15
   L-Aspartate + H+ => Beta-Alanine + CO2  (cytosol)
   Genes: contig00002_230

46. Pantothenate synthase, EC 6.3.2.1
   Beta-Alanine + ATP + (R)-Pantoate => AMP + H+ + (R)-Pantothenate + Diphosphate  (cytosol)
   Genes: contig00002_231

47. Pantothenate kinase, EC 2.7.1.33
   ATP + (R)-Pantothenate => D-4'-Phosphopantothenate + ADP + H+  (cytosol)
   Genes: contig00002_368 or contig00010_13

48. L-aspartate oxidase, EC 1.4.3.16
   L-Aspartate + O2 => Hydrogen peroxide + H+ + Iminoaspartate  (cytosol)
   Genes: contig00002_794

49. Quinolinate synthase, EC 2.5.1.72
   Dihydroxyacetone phosphate + Iminoaspartate => 2 H2O + Phosphate + Quinolinate  (cytosol)
   Genes: contig00002_792

50. Nicotinate-nucleotide diphosphorylase (carboxylating), EC 2.4.2.19
   2 H+ + 5-Phospho-alpha-D-ribose 1-diphosphate + Quinolinate => CO2 + Nicotinate D-ribonucleotide + Diphosphate  (cytosol)
   Genes: contig00002_793

51. 6-carboxyhexanoate-CoA ligase, EC 6.2.1.14
   ATP + Coenzyme A + Pimelate => AMP + Pimeloyl-CoA + Diphosphate  (cytosol)
   Genes: contig00002_1032

52. 3,4-Dihydroxy-2-butanone-4-phosphate synthase, EC 4.1.99.12
   D-Ribulose 5-phosphate => 3,4-dihydroxy-2-butanone 4-phosphate + Formate  (cytosol)
   Genes: contig00002_316

53. Glutathione oxidoreductase, EC 1.8.1.7
   Oxidized glutathione + H+ + Nicotinamide adenine dinucleotide phosphate - reduced <=> 2 Reduced glutathione + Nicotinamide adenine dinucleotide phosphate  (cytosol)

54. GTP cyclohydrolase I, EC 3.5.4.16
   GTP + H2O => 2-Amino-4-hydroxy-6-(erythro-1,2,3-trihydroxypropyl)dihydropteridine triphosphate + Formate + H+  (cytosol)
   Genes: contig00002_267 or contig00004_243

55. GTP diphosphokinase, EC 2.7.6.5
   ATP + GTP => AMP + Guanosine 3'-diphosphate 5'-triphosphate + H+  (cytosol)
   Genes: contig00002_766

56. Guanosine 3'-diphosphate 5'-triphosphate 3'-diphosphatase, EC 3.1.7.2
   Guanosine 3'-diphosphate 5'-triphosphate + H2O => GTP + Diphosphate  (cytosol)

57. Hydroxyethylthiazole kinase, EC 2.7.1.50
   4-Methyl-5-(2-hydroxyethyl)-thiazole + ATP => 4-Methyl-5-(2-phosphoethyl)-thiazole + ADP + H+  (cytosol)
   Genes: contig00001_756

58. Hydroxymethylpyrimidine kinase (ATP), EC 2.7.1.49
   4-Amino-5-hydroxymethyl-2-methylpyrimidine + ATP => 4-Amino-2-methyl-5-phosphomethylpyrimidine + ADP + H+  (cytosol)
   Genes: contig00001_727 or contig00005_103

59. Phosphomethylpyrimidine kinase, EC 2.7.4.7
   4-Amino-2-methyl-5-phosphomethylpyrimidine + ATP => 2-Methyl-4-amino-5-hydroxymethylpyrimidine diphosphate + ADP  (cytosol)
   Genes: contig00001_727 or contig00005_103

60. 2-Methyl-4-amino-5-hydroxymethylpyrimidine diphosphatase
   2-Methyl-4-amino-5-hydroxymethylpyrimidine diphosphate + H2O => 4-Amino-2-methyl-5-phosphomethylpyrimidine + H+ + Phosphate  (cytosol)
   Genes: contig00001_873 or contig00005_295

61. Isochorismate synthase, EC 5.4.4.2
   Chorismate <=> Isochorismate  (cytosol)
   Genes: contig00001_104 or contig00002_1091

62. Isochorismatase, EC 3.3.2.1
   H2O + Isochorismate => 2,3-Dihydro-2,3-dihydroxybenzoate + Pyruvate  (cytosol)
   Genes: contig00001_102 or contig00011_7

63. 2,3-dihydro-2,3-dihydroxybenzoate dehydrogenase, EC 1.3.1.28
   2,3-Dihydro-2,3-dihydroxybenzoate + Nicotinamide adenine dinucleotide <=> 2,3-Dihydroxybenzoate + H+ + Nicotinamide adenine dinucleotide - reduced  (cytosol)
   Genes: contig00001_105 or contig00001_90

64. 2,3-dihydroxybenzoate adenylate synthase, EC 2.7.7.58
   2,3-Dihydroxybenzoate + ATP + H+ => (2,3-Dihydroxybenzoyl)adenylate + Diphosphate  (cytosol)
   Genes: contig00001_103

65. Enterochelin synthase
   3 (2,3-Dihydroxybenzoyl)adenylate + 3 L-seryl-AMP => 6 AMP + Enterochelin + 10 H+  (cytosol)

66. Lipoate-ATP adenylate transferase, EC 2.7.7.63, 6.3.1.20
   ATP + Lipoate + H+ => Lipoyl-AMP + Diphosphate  (cytosol)
   Genes: contig00005_254

67. Lipoyl-adenylate protein ligase
   Lipoyl-AMP => AMP + Lipoate (protein bound)  (cytosol)
   Genes: contig00005_254

68. 3-methyl-2-oxobutanoate hydroxymethyltransferase, EC 2.1.2.11
   3-Methyl-2-oxobutanoate + H2O + 5,10-Methylenetetrahydrofolate => 2-Dehydropantoate + 5,6,7,8-Tetrahydrofolate  (cytosol)
   Genes: contig00002_232

69. 2-dehydropantoate 2-reductase, EC 1.1.1.169
   2-Dehydropantoate + H+ + Nicotinamide adenine dinucleotide phosphate - reduced => Nicotinamide adenine dinucleotide phosphate + (R)-Pantoate  (cytosol)
   Genes: contig00003_240 or contig00003_309

70. NAD diphosphatase, EC 3.6.1.22, 3.6.1.9
   H2O + Nicotinamide adenine dinucleotide => AMP + 2 H+ + NMN  (cytosol)
   Genes: contig00006_199

71. Nicotinamide-nucleotide adenylyltransferase, EC 2.7.7.1, 2.7.7.18
   ATP + H+ + NMN => Nicotinamide adenine dinucleotide + Diphosphate  (cytosol)
   Genes: contig00002_561

72. NAD kinase, EC 2.7.1.23
   ATP + Nicotinamide adenine dinucleotide => ADP + H+ + Nicotinamide adenine dinucleotide phosphate  (cytosol)
   Genes: contig00005_113

73. NAD nucleosidase, EC 3.2.2.5, 3.2.2.6, 3.5.1.-
   H2O + Nicotinamide adenine dinucleotide => ADPribose + H+ + Nicotinamide  (cytosol)

74. Nicotinamidase, EC 3.5.1.19
   H2O + Nicotinamide => Nicotinate + Ammonium  (cytosol)
   Genes: contig00001_82 or contig00011_7

75. NAD synthase (nh3), EC 6.3.1.5, 6.3.5.1
   ATP + Deamino-NAD+ + Ammonium => AMP + H+ + Nicotinamide adenine dinucleotide + Diphosphate  (cytosol)
   Genes: contig00004_265

76. Phosphopantothenoylcysteine decarboxylase, EC 4.1.1.36
   N-((R)-4-Phosphopantothenoyl)-L-cysteine + H+ => CO2 + Pantetheine 4'-phosphate  (cytosol)
   Genes: contig00003_180

77. Pantetheine-phosphate adenylyltransferase, EC 2.7.7.3
   ATP + H+ + Pantetheine 4'-phosphate => Dephospho-CoA + Diphosphate  (cytosol)
   Genes: contig00003_250

78. Dephospho-CoA kinase, EC 2.7.1.24
   ATP + Dephospho-CoA => ADP + Coenzyme A + H+  (cytosol)
   Genes: contig00002_914

79. (L-seryl)adenylate synthase
   ATP + H+ + L-Serine <=> Diphosphate + L-seryl-AMP  (cytosol)
   Genes: contig00003_30 or contig00007_3

80. O-succinylbenzoate-CoA synthase, EC 4.2.1.113
   2-Succinyl-6-hydroxy-2,4-cyclohexadiene-1-carboxylate => H2O + O-Succinylbenzoate  (cytosol)
   Genes: contig00002_1086

81. O-succinylbenzoate-CoA ligase, EC 6.2.1.26
   ATP + Coenzyme A + O-Succinylbenzoate => AMP + Diphosphate + O-Succinylbenzoyl-CoA  (cytosol)
   Genes: contig00002_1087

82. Naphthoate synthase, EC 4.1.3.36
   O-Succinylbenzoyl-CoA => Coenzyme A + 1,4-Dihydroxy-2-naphthoate  (cytosol)
   Genes: contig00002_1088

83. Tyrosine lyase, EC 4.1.99.19
   S-Adenosyl-L-methionine + Nicotinamide adenine dinucleotide phosphate - reduced + L-Tyrosine => P-Cresol + 5'-Deoxyadenosine + Dehydroglycine + H+ + L-Methionine + Nicotinamide adenine dinucleotide phosphate  (cytosol)
   Genes: contig00005_105

84. 5'-deoxyadenosine nuclosidase
   5'-Deoxyadenosine + H2O => 5'-deoxyribose + Adenine  (cytosol)

85. Pyridoxine 5-phosphate phosphatase, EC 3.1.3.74
   H2O + Pyridoxine 5'-phosphate => Phosphate + Pyridoxine  (cytosol)
   Genes: contig00005_164

86. Pyridoxine kinase, EC 2.7.1.35
   ATP + Pyridoxine => ADP + H+ + Pyridoxine 5'-phosphate  (cytosol)